# Arginine and proline metabolism - Herbaspirillum seropedicae Z67
KEGG pathway hsz00330
Organism: Herbaspirillum seropedicae Z67 (Prokaryotes > Bacteria > Betaproteobacteria > Herbaspirillum)
The steps and any description are KEGG's general ones. This genome's genes are matched to them by orthology.
Class: Metabolism > Amino acid metabolism

Proline biosynthesis, glutamate => proline (module M00015, complete in this genome)
1. L-Glutamate => L-Glutamyl 5-phosphate. ATP + L-Glutamate <=> ADP + L-Glutamyl 5-phosphate (R00239, EC 2.7.2.11). Catalysed by glutamate 5-kinase: ACP92_01815.
2. L-Glutamyl 5-phosphate => L-Glutamate 5-semialdehyde. L-Glutamate 5-semialdehyde + Orthophosphate + NADP+ <=> L-Glutamyl 5-phosphate + NADPH + H+ (R03313, EC 1.2.1.41). Catalysed by glutamate-5-semialdehyde dehydrogenase: ACP92_02965.
3. L-Glutamate 5-semialdehyde <=> (S)-1-Pyrroline-5-carboxylate. L-Glutamate 5-semialdehyde <=> (S)-1-Pyrroline-5-carboxylate + H2O (R03314). Non-enzymatic.
4. (S)-1-Pyrroline-5-carboxylate <=> L-Proline. L-Proline + NADP+ <=> (S)-1-Pyrroline-5-carboxylate + NADPH + H+ (R01251, EC 1.5.1.2). Catalysed by pyrroline-5-carboxylate reductase: ACP92_18970.

Proline degradation, proline => glutamate (module M00970, complete in this genome)
1. L-Proline => (S)-1-Pyrroline-5-carboxylate. L-Proline + Quinone <=> (S)-1-Pyrroline-5-carboxylate + Hydroquinone (R01253, EC 1.5.5.2). Catalysed by RHH-type transcriptional regulator, proline utilization regulon repressor / proline dehydrogenase / delta 1-pyrroline-5-carboxylate dehydrogenase: putA (ACP92_00900).
2. (S)-1-Pyrroline-5-carboxylate <=> L-Glutamate 5-semialdehyde. L-Glutamate 5-semialdehyde <=> (S)-1-Pyrroline-5-carboxylate + H2O (R03314). Non-enzymatic.
3. L-Glutamate 5-semialdehyde => L-Glutamate. L-Glutamate 5-semialdehyde + NADP+ + H2O <=> L-Glutamate + NADPH + H+ (R13148, EC 1.2.1.88). Catalysed by RHH-type transcriptional regulator, proline utilization regulon repressor / proline dehydrogenase / delta 1-pyrroline-5-carboxylate dehydrogenase: putA.

Further reactions
L-Arginine => Agmatine. L-Arginine <=> Agmatine + CO2 (R00566, EC 4.1.1.19). Catalysed by arginine decarboxylase: ACP92_17260.
N4-Acetylaminobutanal => 4-Acetamidobutanoate. N4-Acetylaminobutanal + NAD+ + H2O <=> 4-Acetamidobutanoate + NADH + H+ (R05050, EC 1.2.1.3). Catalysed by aldehyde dehydrogenase (NAD+): ACP92_05115, ACP92_11250, ACP92_04810, ACP92_05705.
(S)-1-Pyrroline-5-carboxylate <=> L-Proline. L-Proline + NAD+ <=> (S)-1-Pyrroline-5-carboxylate + NADH + H+ (R01248, EC 1.5.1.2). Catalysed by pyrroline-5-carboxylate reductase: ACP92_18970.
L-Arginine => L-Ornithine. L-Arginine + H2O <=> L-Ornithine + Urea (R00551, EC 3.5.3.1). Catalysed by arginase: ACP92_00305.
4-Guanidinobutanamide => 4-Guanidinobutanoate. 4-Guanidinobutanamide + H2O <=> 4-Guanidinobutanoate + Ammonia (R03180, EC 3.5.1.4). Catalysed by amidase: ACP92_00055, ACP92_04670, ACP92_06720, amiE (ACP92_13160), ACP92_15075, ACP92_21850, ACP92_02850.
4-Guanidinobutanoate <=> 4-Aminobutanoate. 4-Guanidinobutanoate + H2O <=> 4-Aminobutanoate + Urea (R01990, EC 3.5.3.7). Catalysed by guanidinobutyrase: ACP92_08545.
4-Aminobutyraldehyde => 4-Aminobutanoate. 4-Aminobutyraldehyde + NADP+ + H2O <=> 4-Aminobutanoate + NADPH + H+ (R01986, EC 1.2.1.3). Catalysed by aldehyde dehydrogenase (NAD+): ACP92_05115, ACP92_11250, ACP92_04810, ACP92_05705.
4-Aminobutyraldehyde => 4-Aminobutanoate. 4-Aminobutyraldehyde + NAD+ + H2O <=> 4-Aminobutanoate + NADH + H+ (R02549, EC 1.2.1.3). Catalysed by aldehyde dehydrogenase (NAD+): ACP92_05115, ACP92_11250, ACP92_04810, ACP92_05705.
Putrescine => 4-Aminobutyraldehyde. Putrescine + Pyruvate <=> 4-Aminobutyraldehyde + L-Alanine (R08714, EC 2.6.1.113). Catalysed by putrescine---pyruvate transaminase: ACP92_03850.
L-Glutamate 5-semialdehyde => L-Glutamate. L-Glutamate 5-semialdehyde + NAD+ + H2O <=> L-Glutamate + NADH + H+ (R00245, EC 1.2.1.88). Catalysed by RHH-type transcriptional regulator, proline utilization regulon repressor / proline dehydrogenase / delta 1-pyrroline-5-carboxylate dehydrogenase: putA.
(S)-1-Pyrroline-5-carboxylate => L-Glutamate. (S)-1-Pyrroline-5-carboxylate + NAD+ + 2 H2O <=> L-Glutamate + NADH + H+ (R00707, EC 1.2.1.88). Catalysed by RHH-type transcriptional regulator, proline utilization regulon repressor / proline dehydrogenase / delta 1-pyrroline-5-carboxylate dehydrogenase: putA.
L-1-Pyrroline-3-hydroxy-5-carboxylate => Hydroxyproline. Hydroxyproline + NAD+ <=> L-1-Pyrroline-3-hydroxy-5-carboxylate + NADH + H+ (R03291, EC 1.5.1.2). Catalysed by pyrroline-5-carboxylate reductase: ACP92_18970.
L-1-Pyrroline-3-hydroxy-5-carboxylate => Hydroxyproline. Hydroxyproline + NADP+ <=> L-1-Pyrroline-3-hydroxy-5-carboxylate + NADPH + H+ (R03293, EC 1.5.1.2). Catalysed by pyrroline-5-carboxylate reductase: ACP92_18970.
L-4-Hydroxyglutamate semialdehyde => L-erythro-4-Hydroxyglutamate. L-erythro-4-Hydroxyglutamate + NADH + H+ <=> L-4-Hydroxyglutamate semialdehyde + NAD+ + H2O (R05051, EC 1.2.1.88). Catalysed by RHH-type transcriptional regulator, proline utilization regulon repressor / proline dehydrogenase / delta 1-pyrroline-5-carboxylate dehydrogenase: putA.
L-erythro-4-Hydroxyglutamate => (4R)-4-Hydroxy-2-oxoglutarate. D-Aspartate + (4R)-4-Hydroxy-2-oxoglutarate <=> Oxaloacetate + L-erythro-4-Hydroxyglutamate (R05053, EC 2.6.1.21). Catalysed by D-alanine transaminase: ACP92_23885.
L-1-Pyrroline-3-hydroxy-5-carboxylate => L-erythro-4-Hydroxyglutamate. L-1-Pyrroline-3-hydroxy-5-carboxylate + NAD+ + 2 H2O <=> L-erythro-4-Hydroxyglutamate + NADH + H+ (R04444, EC 1.2.1.88). Catalysed by RHH-type transcriptional regulator, proline utilization regulon repressor / proline dehydrogenase / delta 1-pyrroline-5-carboxylate dehydrogenase: putA.
L-1-Pyrroline-3-hydroxy-5-carboxylate => L-erythro-4-Hydroxyglutamate. L-1-Pyrroline-3-hydroxy-5-carboxylate + NADP+ + 2 H2O <=> L-erythro-4-Hydroxyglutamate + NADPH + H+ (R04445, EC 1.2.1.88). Catalysed by RHH-type transcriptional regulator, proline utilization regulon repressor / proline dehydrogenase / delta 1-pyrroline-5-carboxylate dehydrogenase: putA.
L-Proline <=> D-Proline (R01255, EC 5.1.1.4). Catalysed by proline racemase: ACP92_00870.
1-Pyrroline-2-carboxylate => L-Proline. L-Proline + NAD+ <=> 1-Pyrroline-2-carboxylate + NADH + H+ (R01246, EC 1.5.1.1). Catalysed by 1-piperideine-2-carboxylate/1-pyrroline-2-carboxylate reductase [NAD(P)H]: ACP92_00875.
1-Pyrroline-2-carboxylate => L-Proline. L-Proline + NADP+ <=> 1-Pyrroline-2-carboxylate + NADPH + H+ (R01249, EC 1.5.1.1). Catalysed by 1-piperideine-2-carboxylate/1-pyrroline-2-carboxylate reductase [NAD(P)H]: ACP92_00875.
L-Ornithine <=> L-Proline. L-Ornithine <=> L-Proline + Ammonia (R00671, EC 4.3.1.12). Catalysed by ornithine cyclodeaminase: ACP92_00300.
Peptide => L-Proline. Peptide + H2O <=> L-Proline + Peptide (R00135, EC 3.4.11.5). Catalysed by proline iminopeptidase: ACP92_15995.

Modules complete in this genome
Proline biosynthesis, glutamate => proline (M00015)
Proline degradation, proline => glutamate (M00970)
